One subsystem of AGORA2 Blautia gnavus ERR2221233, a genome-scale metabolic model of Blautia gnavus ERR2221233, version 2.01: 7 reactions and 6 genes.

- Acetyl-CoA + L-glutamate => N-acetyl-L-glutamate(2-) + Coenzyme A + proton in the cytosol. N-acetylglutamate synthase (EC 2.3.1.1), encoded by ERR2221233.contigs.RAST.CDS.1999.
- N(2)-acetyl-L-ornithine + Water <=> Acetate + Ornithine in the cytosol. Acetylornithine deacetylase, reversible (EC 3.5.1.14, 3.5.1.16), encoded by ERR2221233.contigs.RAST.CDS.1209.
- Carbamoyl phosphate + Ornithine <=> L-citrulline + proton + hydrogenphosphate in the cytosol. ornithine carbamoyltransferase (EC 2.1.3.3), encoded by ERR2221233.contigs.RAST.CDS.1210 or ERR2221233.contigs.RAST.CDS.1315.
- proton + Ornithine => Carbon dioxide + Putrescine in the cytosol. Ornithine Decarboxylase (EC 4.1.1.17), no gene assigned.
- S-Adenosylmethioninamine + Putrescine => 5-Methylthioadenosine + proton + Spermidine in the cytosol. Spermidine Synthase (EC 2.5.1.16), encoded by ERR2221233.contigs.RAST.CDS.853.
- 2-acetamido-5-oxopentanoate + Nicotinamide adenine dinucleotide phosphate + hydrogenphosphate <=> N-acetyl-L-gamma-glutamyl phosphate(3-) + proton + Nicotinamide adenine dinucleotide phosphate - reduced in the cytosol. N-acetyl-g-glutamyl-phosphate reductase (EC 1.2.1.38), encoded by ERR2221233.contigs.RAST.CDS.1997.
- L-Glutamate 5-semialdehyde => 1-Pyrroline-5-carboxylate + Water + proton in the cytosol. L-Glutamate 5-Semialdehyde Dehydratase (Spontaneous), no gene assigned.

Subsystem: Urea cycle